One subsystem of 645463.109.PATRIC.KEGGprot.bhi (csbl/cdifficile_diet_interactions), a genome-scale metabolic model of an organism or community that the file does not name: 22 reactions and 14 genes.
The model file names no subsystems; reactions are grouped by the subsystem or pathway that their identifiers have in BiGG, VMH, KEGG or MetaCyc, so a group may be only a fragment of its pathway.
Gene identifiers with a prefix, such as dwd:DSCW_59070, appear to be sequence matches in KEGG and can belong to other species.

- D-3-Hydroxydodecanoyl-[acp] + NADP <-> 3-oxododecanoyl-acp + NADPH in the cytosol. 3-Oxo-Dodecanoyl-[Acyl-Carrier Protein] Reductase (EC 1.1.1.100, 2.3.1.85, 2.3.1.86), encoded by dwd:DSCW_59070 or cdc:CD196_1042 or bhy:BHWA1_00910 or cdc:CD196_2416.
- Decanoyl-ACP + Malonyl-acyl-carrierprotein- <-> CO2 + 3-oxododecanoyl-acp + ACP in the cytosol. 3-oxo-dodecanoyl-[acyl-carrier protein] synthase (EC 2.3.1.179, 2.3.1.180, 2.3.1.41), encoded by cdf:CD630_11840.
- Butyryl-ACP + Malonyl-acyl-carrierprotein- <-> CO2 + 3-Oxohexanoyl-[acp] + ACP in the cytosol. 3-oxo-hexanoyl-[acyl-carrier protein] synthase (EC 2.3.1.179, 2.3.1.180, 2.3.1.41), encoded by cdf:CD630_11840.
- D-3-Hydroxyhexanoyl-[acp] + NADP <-> 3-Oxohexanoyl-[acp] + NADPH in the cytosol. 3-Hydroxyhexanoyl-[Acyl-Carrier Protein] Reductase (EC 1.1.1.100, 2.3.1.85, 2.3.1.86), encoded by dwd:DSCW_59070 or cdc:CD196_1042 or bhy:BHWA1_00910 or cdc:CD196_2416.
- Octanoyl-ACP + Malonyl-acyl-carrierprotein- <-> 3-oxodecanoyl-acp + CO2 + ACP in the cytosol. 3-oxo-decanoyl-[acyl-carrier protein] synthase (EC 2.3.1.179, 2.3.1.180, 2.3.1.41), encoded by cdf:CD630_11840.
- Dodecanoyl-ACP + Malonyl-acyl-carrierprotein- <-> CO2 + 3-oxotetradecanoyl-acp + ACP in the cytosol. Beta-Ketoacyl-Acp Synthetase (EC 2.3.1.179, 2.3.1.180, 2.3.1.41), encoded by cdf:CD630_11840.
- HMA + NADP <-> 3-oxotetradecanoyl-acp + NADPH in the cytosol. 3-Oxo-Meristoyl-[Acyl-Carrier Protein] Reductase (EC 1.1.1.100, 2.3.1.85, 2.3.1.86), encoded by dwd:DSCW_59070 or cdc:CD196_1042 or bhy:BHWA1_00910 or cdc:CD196_2416.
- H+ + Hexanoyl-ACP + Malonyl-acyl-carrierprotein- <-> 3-oxooctanoyl-acp + CO2 + ACP in the cytosol. 3-oxo-octanoyl-[acyl-carrier protein] synthase (EC 2.3.1.179, 2.3.1.180, 2.3.1.41), encoded by cdf:CD630_11840.
- Acetyl-ACP + Malonyl-acyl-carrierprotein- <-> Acetoacetyl-ACP + CO2 + ACP in the cytosol. Acetoacetyl-[Acyl-Carrier Protein] Synthase (EC 2.3.1.179, 2.3.1.180, 2.3.1.41), encoded by cdf:CD630_11840.
- hexadecanoyl-acp + H+ + Malonyl-acyl-carrierprotein- <-> 3-Oxostearoyl-[acp] + CO2 + ACP in the cytosol. 3-Oxoacyl-[Acyl-Carrier-Protein] Synthase Homolog (EC 2.3.1.-, 2.3.1.179, 2.3.1.41), encoded by cdf:CD630_11840.
- H2CO3 + ATP + Acetyl-CoA -> Malonyl-CoA + ADP + Phosphate + H+ in the cytosol. ACCOACr (EC 6.4.1.2), encoded by cdf:CD630_19390 or cdf:CD630_19360 or cdc:CD196_1817 or cdf:CD630_19380.
- Dodecanoyl-ACP + NAD <-> (2E)-Dodecenoyl-[acp] + NADH + 2 H+ in the cytosol. Trans Dodec-2-Enoyl-[Acp] Reductase (EC 1.3.1.9, 2.3.1.86), encoded by cdf:CD630_11800.
- D-3-Hydroxydodecanoyl-[acp] <-> H2O + (2E)-Dodecenoyl-[acp] in the cytosol. Fatty-Acid Synthase (EC 2.3.1.85, 2.3.1.86, 4.2.1.58), encoded by cdc:CD196_0140.
- NAD + Octanoyl-ACP <-> (2E)-Octenoyl-[acp] + NADH + H+ in the cytosol. Trans Oct-2-Enoyl-[Acp] Reductase (EC 1.3.1.9, 2.3.1.86), encoded by cdf:CD630_11800.
- (R)-3-Hydroxyoctanoyl-[acyl-carrier protein] <-> H2O + (2E)-Octenoyl-[acp] in the cytosol. Fatty-Acid Synthase (EC 2.3.1.85, 2.3.1.86, 4.2.1.58), encoded by cdc:CD196_0140.
- Hexanoyl-ACP + NAD <-> (2E)-Hexenoyl-[acp] + NADH + H+ in the cytosol. Trans Hex-2-Enoyl-[Acp]-Reductase (EC 1.3.1.9, 2.3.1.86), encoded by cdf:CD630_11800.
- D-3-Hydroxyhexanoyl-[acp] <-> H2O + (2E)-Hexenoyl-[acp] in the cytosol. Fatty-Acid Synthase (EC 2.3.1.85, 2.3.1.86, 4.2.1.58), encoded by cdc:CD196_0140.
- ATP + CoA + Palmitate -> PPi + AMP + H+ + Palmitoyl-CoA in the cytosol. Acyl-Coenzyme A Ligase (EC 6.2.1.3), encoded by ipo:Ilyop_2170 or bgm:CAL15_20670 or csr:Cspa_c50310.
- (R)-3-Hydroxydecanoyl-[acyl-carrier protein] <-> (2E)-Decenoyl-[acp] + H2O + H+ in the cytosol. Fatty-Acid Synthase (EC 2.3.1.85, 2.3.1.86, 4.2.1.58), encoded by cdc:CD196_0140.
- (R)-3-Hydroxybutanoyl-[acyl-carrier protein] <-> But-2-enoyl-[acyl-carrier protein] + H2O in the cytosol. Crotonoyl-[Acyl-Carrier-Protein] Hydratase (EC 4.2.1.58), encoded by cdc:CD196_0140.
- HMA <-> (2E)-Tetradecenoyl-[acp] + H2O in the cytosol. Fatty-Acid Synthase (EC 2.3.1.85, 2.3.1.86, 4.2.1.59), encoded by cdc:CD196_0140.
- R-3-hydroxypalmitoyl-acyl-carrierprotein- + 2 H+ <-> (2E)-Hexadecenoyl-[acp] + H2O in the cytosol. Fatty-Acid Synthase (EC 2.3.1.85, 2.3.1.86, 4.2.1.61), encoded by cdc:CD196_0140.

Subsystem: Fatty acid biosynthesis